A KEGG organism pathway
Organism: Prevotella bivia (Prokaryotes > Bacteria > Bacteroidota > Prevotella)
Genes are placed on KEGG's reference pathway by orthology. The organism may not use every step.

## Reactions
  Hydrogen sulfide => L-Cysteine. O-Acetyl-L-serine + Hydrogen sulfide <=> L-Cysteine + Acetate (R00897, EC 2.5.1.47). Catalysed by cysteine synthase: cysK (QP022_09250).

The pathway described above: Sulfur cycle - Prevotella bivia
KEGG pathway pbiv01320
Class: Pathway map

Sulfur is one of the six most common chemical elements CHNOPS that constitute living organisms. This map shows a biogeochemical cycle of sulfur compounds and how different microorganisms are responsible for chemical transformations under different environments including atmospheric, hydrospheric and lithospheric environments. Details of chemical reactions and responsible enzymes are shown in map00920 for Sulfur metabolism. Here chemical transformations are represented by KEGG modules, including sulfur reduction from elemental sulfur to hydrogen sulfide by sulfur-reducing bacteria and archaea, sulfide oxidation from hydrogen sulfide to elemental sulfur by sulfur-oxidizing phototrophs, sulfur oxidataion from thiosulfate to sulfate by sulfur-oxidizing chemotrophs, dissimilatory sulfate reduction by sulfate-reducing bacteria and archaea, and assimilatory sulfate reduction by both prokaryotes and eukaryotes excluding animals.

## Modules complete in this genome
  Cysteine biosynthesis, serine => cysteine (M00021)
